ModelinRefCondition_4hpro_LT (SystemsBioinformatics/cbmpy): Reactions with no subsystem
Organism: an organism or community that the file does not name
47 reactions.

reaction | equation | compartment | EC | gene rule | PMID
BiomassLipid | 0.13211 Digalactosyl-diacylglycerol(n-C16) + 0.009757 Digalactosyl-diacylglycerol(n-C16_1) + 0.00226 Digalactosyl-diacylglycerol(n-C18_0) + 0.002953 Digalactosyl-diacylglycerol(n-C18_1) + 0.002953 Digalactosyl-diacylglycerol(n-C18_1) + 0.033727 Digalactosyl-diacylglycerol(n-C18_2) + 0.073361 Digalactosyl-diacylglycerol(n-C18_3) + 0.000963 Digalactosyl-diacylglycerol(n-C18_3) + 0.00398 Digalactosyl-diacylglycerol(n-C18_4) + 0.192938 1,2-Diacyl-3-beta-D-galactosyl-sn-glycerol (n-C16) + 0.01123 1,2-Diacyl-3-beta-D-galactosyl-sn-glycerol (n-C16_1) + 0.000497 1,2-Diacyl-3-beta-D-galactosyl-sn-glycerol (n-C18_0) + 0.004602 1,2-Diacyl-3-beta-D-galactosyl-sn-glycerol (n-C18_1) + 0.004602 1,2-Diacyl-3-beta-D-galactosyl-sn-glycerol (n-C18_1) + 0.061434 1,2-Diacyl-3-beta-D-galactosyl-sn-glycerol (n-C18_2) + 0.091587 1,2-Diacyl-3-beta-D-galactosyl-sn-glycerol (n-C18_3) + 0.00046 1,2-Diacyl-3-beta-D-galactosyl-sn-glycerol (n-C18_3) + 0.002761 1,2-Diacyl-3-beta-D-galactosyl-sn-glycerol (n-C18_4) + 0.05087 Phosphatidylglycerol (dihexadecanoyl, n-C16_0) + 0.000867 Phosphatidylglycerol (dihexadec-9-enoyl, n-C16_1) + 0.001744 Phosphatidylglycerol (dioctadecanoyl, n-C18_0) + 0.003246 Phosphatidylglycerol (dioctadec-9-enoyl, n-C18_1) + 0.003246 Phosphatidylglycerol (dioctadec-enoyl, n-C18_1) + 0.032967 Phosphatidylglycerol (dioctadec-9-12-dienoyl, n-C18_2) + 6e-06 Phosphatidylglycerol (dioctadec-6-9-12-trienoyl, n-C18_3) + 0.008236 Phosphatidylglycerol (dioctadec-9-12-15-trienoyl, n-C18_3) + 6e-06 Phosphatidylglycerol (dioctadec-6-9-12-15-tetraenoyl, n-C18_4) + 0.151958 Sulfoquinovosyldiacylglycerol (n-C16_0) + 0.017555 Sulfoquinovosyldiacylglycerol (n-C16_1) + 0.003336 Sulfoquinovosyldiacylglycerol (n-C18_0) + 0.01952 Sulfoquinovosyldiacylglycerol (n-C18_1) + 0.01952 Sulfoquinovosyldiacylglycerol (n-C18_1) + 0.051887 Sulfoquinovosyldiacylglycerol (n-C18_2) + 0.001606 Sulfoquinovosyldiacylglycerol (n-C18_3) + 0.002224 Sulfoquinovosyldiacylglycerol (n-C18_3) + 6e-06 Sulfoquinovosyldiacylglycerol (n-C18_4) => Biomass Lipid | cytosol | - | - | -
BiomassMixo | 4.60008 Biomass Protein [cytosol] + 0.100827 Biomass DNA [cytosol] + 0.530238 Biomass RNA [cytosol] + 0.025228 Biomass Peptidoglycan [periplasm] + 0.025228 Biomass LPS [cytosol] + 0.157195 Biomass Lipid [cytosol] + 0.0684302 Biomass Soluble Pool [cytosol] + 0.232742 Biomass Ion [cytosol] + 0.0109472 Biomass Pigment [cytosol] + 16.8801 ATP [cytosol] + 12.28 H2O [cytosol] => 16.8801 ADP [cytosol] + 16.8801 H+ [cytosol] + 16.8725 Phosphate [cytosol] | several | - | - | -
BiomassHetero | 4.60008 Biomass Protein [cytosol] + 0.100827 Biomass DNA [cytosol] + 0.530238 Biomass RNA [cytosol] + 0.025228 Biomass Peptidoglycan [periplasm] + 0.025228 Biomass LPS [cytosol] + 0.157195 Biomass Lipid [cytosol] + 0.0684302 Biomass Soluble Pool [cytosol] + 0.232742 Biomass Ion [cytosol] + 0.0109472 Biomass Pigment [cytosol] + 17.7001 ATP [cytosol] + 13.1 H2O [cytosol] => 17.7001 ADP [cytosol] + 17.7001 H+ [cytosol] + 17.6925 Phosphate [cytosol] | several | - | - | -
BiomassAuto | 4.60008 Biomass Protein [cytosol] + 0.100827 Biomass DNA [cytosol] + 0.530238 Biomass RNA [cytosol] + 0.025228 Biomass Peptidoglycan [periplasm] + 0.025228 Biomass LPS [cytosol] + 0.157195 Biomass Lipid [cytosol] + 0.0684302 Biomass Soluble Pool [cytosol] + 0.232742 Biomass Ion [cytosol] + 0.0109472 Biomass Pigment [cytosol] + 0.21031 Biomass Glycogen [cytosol] + 31.8401 ATP [cytosol] + 27.24 H2O [cytosol] => 31.8401 ADP [cytosol] + 31.8401 H+ [cytosol] + 31.8325 Phosphate [cytosol] | several | - | - | -
BiomassGlycogen | Glycogen => Biomass Glycogen | cytosol | - | - | -
DNA (cytosine-5-)-methyltransferase | S-Adenosyl-L-methionine + DNA => H+ + S-Adenosyl-L-homocysteine + DNA 5-methylcytosine | cytosol | - | - | -
hydroxypyruvate reductase (NADH) | H+ + NADH + Hydroxypyruvate => NAD+ + (R)-Glycerate | cytosol | - | - | -
aldehyde dehydrogenase (acetaldehyde, NAD) | NAD+ + H2O + Acetaldehyde <=> 2 H+ + NADH + Acetate | cytosol | - | - | -
ornithine transacetylase reversible | L-Glutamate + N2-Acetyl-L-ornithine <=> N-Acetyl-L-glutamate + Ornithine | cytosol | - | - | -
MNXR6118 | dTDPglucose <=> dTDPgalactose | cytosol | - | - | -
MNXR33817 | CTP + D-Glucose 1-phosphate + H+ => CDPglucose + Diphosphate | cytosol | - | - | -
acetohydroxy acid isomeroreductase | H+ + NADPH + (S)-2-Acetolactate => NADP+ + (R)-2,3-Dihydroxy-3-methylbutanoate | cytosol | - | - | -
acetyl-CoA carboxylase, reversible reaction | ATP + Acetyl-CoA + Bicarbonate <=> ADP + H+ + Malonyl-CoA + Phosphate | cytosol | - | - | -
BiomassSolubleP | 0.309673 Chlorophyll a + 0.0032588 5-Methyltetrahydrofolate + 0.000782257 Undecaprenyl diphosphate + 0.0985574 Spermidine + 0.0240303 Phylloquinone + 0.00143602 Succinyl-CoA + 0.00326318 5,10-Methylenetetrahydrofolate + 0.0032588 Reduced glutathione + 0.0032588 Heme O + 0.0032588 Heme A + 0.00326362 Protoheme + 0.00326318 FAD + 0.0032588 S-Adenosyl-L-methionine + 0.000652738 NADH + 0.0261098 NAD+ + 0.0048955 NADPH + 0.00163188 NADP+ + 0.00407715 Acetyl-CoA + 0.000456918 Malonyl-CoA + 0.00244775 CoA + 0.00326362 Riboflavin + 0.0032588 Adenosylcobalamin + 0.486189 Putrescine + 0.0032588 10-Formyltetrahydrofolate + 0.00326362 5,6,7,8-Tetrahydrofolate + 0.0032588 chorismate => Biomass Soluble Pool | cytosol | - | - | -
B-ketotiolase | 2 Acetyl-CoA => Acetoacetyl-CoA + CoA | cytosol | - | - | -
thiamine-phosphate kinase | ATP + Thiamin monophosphate <=> ADP + Thiamine diphosphate | cytosol | - | - | -
MNXR7081 | 5-Guanidino-2-oxopentanoate => 4-Guanidinobutanal + CO2 | cytosol | - | - | -
1-(5-phosphoribosyl)-5-[(5-phosphoribosylamino)methylideneamino)imidazole-4-carboxamide isomerase (irreversible) | 1-(5-Phosphoribosyl)-5-[(5-phosphoribosylamino)methylideneamino]imidazole-4-carboxamide => 5-[(5-phospho-1-deoxyribulos-1-ylamino)methylideneamino]-1-(5-phosphoribosyl)imidazole-4-carboxamide | cytosol | - | - | -
ferredoxin_thioredoxin reductase | 2 H+ + 2 Reduced ferredoxin + Oxidized thioredoxin => 2 Oxidized ferredoxin + Reduced thioredoxin | cytosol | 1.8.7.2 | - | -
23BDD | R-Acetoin + NADPH + H+ <=> NADP+ + butane-2,3-diol | cytosol | - | - | -
ketol-acid reductoisomerase (2-Aceto-2-hydroxybutanoate) | H+ + NADPH + (S)-2-Aceto-2-hydroxybutanoate => NADP+ + (R)-2,3-Dihydroxy-3-methylpentanoate | cytosol | - | - | -
MNXR15637 | 5,10-Methenyltetrahydrofolate + N1-(5-Phospho-D-ribosyl)glycinamide + H2O => 2 H+ + 5,6,7,8-Tetrahydrofolate + N2-Formyl-N1-(5-phospho-D-ribosyl)glycinamide | cytosol | - | - | -
MNXR33992 | H2O + L-Glutamate + H+ + 2,3,4,5-Tetrahydrodipicolinate => LL-2,6-Diaminoheptanedioate + 2-Oxoglutarate | cytosol | - | - | -
ACONT1 | Citrate <=> H2O + cis-Aconitate | cytosol | - | - | -
ACONT2 | cis-Aconitate + H2O <=> Isocitrate | cytosol | - | - | -
shikimate dehydrogenase | H+ + NADPH + 3-Dehydroshikimate => NADP+ + Shikimate | cytosol | - | - | -
Glycolate oxidase (nadh) | NAD+ + Glycolate => H+ + NADH + Glyoxylate | cytosol | - | - | -
serine-glyoxilate aminotransferase(2) | L-Alanine + Glyoxylate <=> Pyruvate + Glycine | cytosol | - | - | -
BiomassProtein | 0.0849442 L-Alanine + 0.050423 L-Arginine + 0.0405602 L-Asparagine + 0.050323 L-Aspartate + 0.00996374 L-Cysteine + 0.0556556 L-Glutamine + 0.0605881 L-Glutamate + 0.0738726 Glycine + 0.018619 L-Histidine + 0.0628011 L-Isoleucine + 0.114131 L-Leucine + 0.0418688 L-Lysine + 0.0196255 L-Methionine + 0.040158 L-Phenylalanine + 0.0513274 L-Proline + 0.0580707 L-Serine + 0.0549512 L-Threonine + 0.0154991 L-Tryptophan + 0.0291865 L-Tyrosine + 0.0674315 L-Valine + 4.32 ATP + 4.32 H2O => 4.32 ADP + 4.32 Phosphate + 4.32 H+ + Biomass Protein | cytosol | - | - | -
L-alanine dehydrogenase | H+ + NADH + Pyruvate + Ammonium => NAD+ + H2O + L-Alanine | cytosol | - | - | -
Acetyl-CoA ACP transacylase | acyl carrier protein + Acetyl-CoA <=> CoA + Acetyl-ACP | cytosol | - | - | -
Glucose-6-phosphate isomerase (2) | D-Glucose 6-phosphate <=> D-Fructose 6-phosphate | cytosol | - | - | -
protochlorophyllide oxidoreductase | H+ + NADPH + Protochlorophyllide => NADP+ + Chlorophyllide a | cytosol | - | - | -
BiomassIon | 0.726986 potassium + 0.0488094 Ammonium + 0.0325395 magnesium + 0.0193863 Calcium + 0.0292857 Fe2+ + 0.0292857 Fe3+ + 0.0129242 Cu2+ + 0.0130144 Mn2+ + 0.0130157 Molybdate + 0.0130157 Co2+ + 0.0129242 Zinc + 0.0162712 Sulfate + 0.0162712 Phosphate + 0.0162712 Sodium => Biomass Ion | cytosol | - | - | -
dihydoorotic acid dehydrogenase | O2 + (S)-Dihydroorotate <=> Hydrogen peroxide + Orotate | cytosol | - | - | -
threonine-phosphate synthase | ATP + L-Threonine => ADP + H+ + L-Threonine O-3-phosphate | cytosol | - | - | -
3-phosphoshikimate 1-carboxyvinyltransferase, irreversible | Phosphoenolpyruvate + Shikimate 5-phosphate => Phosphate + 5-O-(1-Carboxyvinyl)-3-phosphoshikimate | cytosol | - | - | -
BiomassDNA | 0.260952 dATP + 0.23825 dCTP + 0.238944 dGTP + 0.261854 dTTP + 3.36 ATP + 3.36 H2O => 3.36 ADP + 3.36 Phosphate + 3.36 H+ + Diphosphate + Biomass DNA | cytosol | - | - | -
L-Arginine deiminase | H2O + L-Arginine => Ammonium + L-Citrulline | cytosol | - | - | -
BiomassRNA | 2.66686 ATP + 0.259035 UTP + 0.234046 CTP + 0.250058 GTP + 2.41 H2O => 2.41 ADP + 2.41 Phosphate + 2.41 H+ + Diphosphate + Biomass RNA | cytosol | - | - | -
O-Acetyl-L-homoserine acetate-lyase (adding methanethiol) | Hydrogen sulfide + O Acetyl L homoserine => H+ + Acetate + L-Homocysteine | cytosol | - | - | -
BiomassLPS | Lipid A Disaccharide => Biomass LPS | cytosol | - | - | -
3-hydroxyisobutyrate dehydrogenase | NAD+ + 3-Hydroxy-2-methylpropanoate => H+ + NADH + (S)-Methylmalonate semialdehyde | cytosol | - | - | -
BiomassPigment | 0.147453 gamma-Carotene + 0.31261 beta-Carotene + 0.265419 Zeaxanthin + 0.230031 Echinenone + 0.00132253 gamma-Tocopherol + 0.0240463 alpha-Tocopherol + 0.0204399 delta-Tocopherol + 0.00132253 beta-Tocopherol => Biomass Pigment | cytosol | - | - | -
deoxyadenylate kinase | ATP + dAMP <=> ADP + dADP | cytosol | - | - | -
glyceraldehyde-3-phosphate dehydrogenase | NAD+ + Phosphate + Glyceraldehyde 3-phosphate => H+ + NADH + 3-Phospho-D-glyceroyl phosphate | cytosol | - | - | -
dethiobiotin synthase | ATP + CO2 + 7,8-Diaminononanoate <=> ADP + 3 H+ + Phosphate + Dethiobiotin | cytosol | - | - | -